D-Glutamine and D-glutamate metabolism in Gardnerella vaginalis
Subsystem of 2702.476 (emmamglass/bacterialvaginosis_interactions), a genome-scale metabolic model of Gardnerella vaginalis. It holds 3 reactions and 5 genes.
The model file names no subsystems; reactions are grouped by the subsystem or pathway that their identifiers have in BiGG, VMH, KEGG or MetaCyc, so a group may be only a fragment of its pathway.
Identifiers like gvg:HMPREF0421_20490 are KEGG genes, often of other species, which seem to stand in for this genome's matching genes.

- L-Glutamate <=> D-Glutamate in the cytosol. Glutamate Racemase (EC 5.1.1.3), encoded by gvg:HMPREF0421_20490.
- UDP-N-acetylmuramoyl-L-alanine + D-Glutamate + ATP => UDP-N-acetylmuramoyl-L-alanyl-D-glutamate + ADP + Phosphate + H+ in the cytosol. UDP-N-acetylmuramoyl-L-alanine:D-glutamate ligase(ADP-forming) (EC 6.3.2.9), encoded by gvg:HMPREF0421_20472 or jli:EXU32_08840.
- UDP-MurNAc + ATP + L-Alanine => ADP + Phosphate + H+ + UDP-N-acetylmuramoyl-L-alanine in the cytosol. UDP-N-acetylmuramate:L-alanine ligase (ADP-forming) (EC 6.3.2.8), encoded by gvg:HMPREF0421_20475 or ndk:I601_2734.

Genes: gvg:HMPREF0421_20472, jli:EXU32_08840, gvg:HMPREF0421_20490, gvg:HMPREF0421_20475, ndk:I601_2734